One subsystem of AGORA2 Bifidobacterium breve ERR2230051, a genome-scale metabolic model of Bifidobacterium breve ERR2230051, version 2.01: 7 reactions and 11 genes.

1. Alanine Racemase, EC 5.1.1.1
   L-alanine <=> D-alanine  (cytosol)
   Genes: ERR2230051.contigs.RAST.CDS.63

2. D-alanine--D-alanine ligase (EC 6.3.2.4)
   2 D-alanine + ATP => ADP + D-Alanyl-D-alanine + H+ + phosphate  (cytosol)

3. Argininosuccinate Synthase, EC 6.3.4.5
   L-aspartate + ATP + L-citrulline => AMP + N(omega)-(L-Arginino)succinate + H+ + Diphosphate  (cytosol)
   Genes: ERR2230051.contigs.RAST.CDS.902

4. Argininosuccinate Lyase, EC 4.3.2.1
   N(omega)-(L-Arginino)succinate <=> L-arginine + Fumarate  (cytosol)
   Genes: ERR2230051.contigs.RAST.CDS.896

5. Asparagine Synthase (Glutamine-Hydrolysing), EC 6.3.5.4
   L-aspartate + ATP + L-glutamine + H2O => AMP + L-asparagine + L-glutamate + H+ + Diphosphate  (cytosol)

6. Aspartate Transaminase, EC 2.6.1.1
   2-Oxoglutarate + L-aspartate <=> L-glutamate + Oxaloacetate  (cytosol)
   Genes: ERR2230051.contigs.RAST.CDS.398 or ERR2230051.contigs.RAST.CDS.198 or ERR2230051.contigs.RAST.CDS.387 or ERR2230051.contigs.RAST.CDS.269 or ERR2230051.contigs.RAST.CDS.1005 or ERR2230051.contigs.RAST.CDS.56 or ERR2230051.contigs.RAST.CDS.1304

7. L-aspartase, EC 4.3.1.1
   L-aspartate => Fumarate + Ammonium  (cytosol)
   Genes: ERR2230051.contigs.RAST.CDS.1453

Genes: ERR2230051.contigs.RAST.CDS.63, ERR2230051.contigs.RAST.CDS.896, ERR2230051.contigs.RAST.CDS.902, ERR2230051.contigs.RAST.CDS.1453, ERR2230051.contigs.RAST.CDS.398, ERR2230051.contigs.RAST.CDS.198, ERR2230051.contigs.RAST.CDS.387, ERR2230051.contigs.RAST.CDS.269, ERR2230051.contigs.RAST.CDS.1005, ERR2230051.contigs.RAST.CDS.56, ERR2230051.contigs.RAST.CDS.1304

Subsystem: Alanine and aspartate metabolism